3-chlorocatechol degradation I (ortho) in an organism or community that the file does not name
Subsystem of C_beijerinckii_791 (DriesClose/Validation-PaRMMoSaHN), a genome-scale metabolic model of an organism or community that the file does not name. It holds 3 reactions and 4 genes.

1. 3-oxoadipate:NAD+ oxidoreductase, EC 1.3.1.32
   H+ + NADH + Maleylacetate -> NAD + 3-Oxoadipate  (cytosol)
   Genes: HFBJIN_04055 or HFBJIN_11770 or HFBJIN_13430 or HFBJIN_25270

2. 3-oxoadipate:NADP+ oxidoreductase, EC 1.3.1.32
   H+ + NADPH + Maleylacetate -> NADP + 3-Oxoadipate  (cytosol)
   Genes: HFBJIN_04055 or HFBJIN_11770 or HFBJIN_13430 or HFBJIN_25270

3. maleylacetate reductase, EC 1.3.1.32
   H+ + NADH + 5-Methylmaleylacetate -> NAD + 2-Methyl-3-oxoadipate  (cytosol)
   Genes: HFBJIN_04055 or HFBJIN_11770 or HFBJIN_13430 or HFBJIN_25270

Genes: HFBJIN_04055, HFBJIN_11770, HFBJIN_13430, HFBJIN_25270